One subsystem of p_salmonis62 (TeresaCoimbra/Biologia_Sistemas), a genome-scale metabolic model of an organism or community that the file does not name: 8 reactions and 7 genes.

reaction | equation | compartment | EC | gene rule | PMID
dUTP nucleotidohydrolase | dUTP + H2O => PPi + dUMP | cytoplasm | 3.6.1.19, 3.6.1.23 | 0000000.0.peg.546 | -
ATP:dTMP phosphotransferase | ATP + dUMP => ADP + dUDP | cytoplasm | 2.7.4.4, 2.7.4.9 | 0000000.0.peg.578 | -
5'-nucleotidase (dUMP) | H2O + dUMP => Phosphate + H+ + Deoxyuridine | cytoplasm | 3.1.3.5 | 0000000.0.peg.1310 and 0000000.0.peg.199 | -
ATP:deoxyuridine 5'-phosphotransferase | Deoxyuridine + ATP => ADP + dUMP | cytoplasm | 2.7.1.21 | 0000000.0.peg.789 | -
ATP:thymidine 5'-phosphotransferase | ATP + Thymidine => ADP + dTMP | cytoplasm | 2.7.1.21 | 0000000.0.peg.789 | -
Thymidylate 5'-phosphohydrolase | H2O + dTMP => Phosphate + Thymidine + H+ | cytoplasm | 3.1.3.35, 3.1.3.5 | 0000000.0.peg.199 | -
ATP:dTMP phosphotransferase | ATP + dTMP => ADP + dTDP | cytoplasm | 2.7.4.12, 2.7.4.13, 2.7.4.9 | 0000000.0.peg.351 | -
ATP:nucleoside-diphosphate phosphatransferase | ATP + dTDP => ADP + TTP | cytoplasm | 2.7.4.6 | 0000000.0.peg.295 | -

Subsystem: biosintesis pirimidina T